A KEGG organism pathway
Organism: Prochlorococcus marinus MIT 9301 (Prokaryotes > Bacteria > Cyanobacteriota > Prochlorococcus)
The steps and any description are KEGG's general ones. This genome's genes are matched to them by orthology.

[Reaction sequence 1 (genes listed for only part of it)]
(1) Sulfur-carrier protein => Adenylyl-[sulfur-carrier protein]. Reaction R07459. No gene is listed for this step.
(2) Adenylyl-[sulfur-carrier protein] => Thiocarboxy-[sulfur-carrier protein]. Reaction R07461. No gene is listed for this step.
(3) New starting compound: Glycine => Iminoglycine. Glycine + Oxygen <=> Iminoglycine + Hydrogen peroxide (R07463, EC 1.4.3.19). Catalysed by glycine oxidase: dadA (P9301_00501), P9301_18941.
(4) 1-Deoxy-D-xylulose 5-phosphate + Iminoglycine + Thiocarboxy-[sulfur-carrier protein] => 2-[(2R,5Z)-2-Carboxy-4-methylthiazol-5(2H)-ylidene]ethyl phosphate. 1-Deoxy-D-xylulose 5-phosphate + Iminoglycine + Thiocarboxy-[sulfur-carrier protein] <=> 2-[(2R,5Z)-2-Carboxy-4-methylthiazol-5(2H)-ylidene]ethyl phosphate + Sulfur-carrier protein + 2 H2O (R10247, EC 2.8.1.10). Catalysed by thiazole synthase: thiG (P9301_18541).
(5) 2-[(2R,5Z)-2-Carboxy-4-methylthiazol-5(2H)-ylidene]ethyl phosphate => 2-(2-Carboxy-4-methylthiazol-5-yl)ethyl phosphate. Reaction R09977. No gene is listed for this step.
(6) New starting compound: Aminoimidazole ribotide => 4-Amino-2-methyl-5-(phosphooxymethyl)pyrimidine. Aminoimidazole ribotide + S-Adenosyl-L-methionine <=> 4-Amino-2-methyl-5-(phosphooxymethyl)pyrimidine + 5'-Deoxyadenosine + L-Methionine + Formate + CO (R03472, EC 4.1.99.17). Catalysed by phosphomethylpyrimidine synthase: thiC (P9301_18041).
(7) 4-Amino-2-methyl-5-(phosphooxymethyl)pyrimidine => 4-Amino-5-hydroxymethyl-2-methylpyrimidine diphosphate. ATP + 4-Amino-2-methyl-5-(phosphooxymethyl)pyrimidine <=> ADP + 4-Amino-5-hydroxymethyl-2-methylpyrimidine diphosphate (R04509, EC 2.7.4.7). Catalysed by hydroxymethylpyrimidine/phosphomethylpyrimidine kinase: thiD (P9301_03941).
(8) 4-Amino-5-hydroxymethyl-2-methylpyrimidine diphosphate + 2-(2-Carboxy-4-methylthiazol-5-yl)ethyl phosphate => Thiamin monophosphate. 4-Amino-5-hydroxymethyl-2-methylpyrimidine diphosphate + 2-(2-Carboxy-4-methylthiazol-5-yl)ethyl phosphate <=> Thiamin monophosphate + Diphosphate + CO2 (R10712, EC 2.5.1.3). Catalysed by thiamine-phosphate pyrophosphorylase: thiE (P9301_14591).
(9) Thiamin monophosphate => Thiamin diphosphate. ATP + Thiamin monophosphate <=> ADP + Thiamin diphosphate (R00617, EC 2.7.4.16). Catalysed by thiamine-monophosphate kinase: thiL (P9301_00231).

[Reaction sequence 2 (genes listed for only part of it)]
(1) 5-(2-Hydroxyethyl)-4-methylthiazole => 4-Methyl-5-(2-phosphooxyethyl)thiazole. Reaction R04448. No gene is listed for this step.
(2) New starting compound: 4-Amino-5-hydroxymethyl-2-methylpyrimidine => 4-Amino-2-methyl-5-(phosphooxymethyl)pyrimidine. ATP + 4-Amino-5-hydroxymethyl-2-methylpyrimidine <=> ADP + 4-Amino-2-methyl-5-(phosphooxymethyl)pyrimidine (R03471, EC 2.7.1.49). Catalysed by hydroxymethylpyrimidine/phosphomethylpyrimidine kinase: thiD.
(3) 4-Amino-2-methyl-5-(phosphooxymethyl)pyrimidine => 4-Amino-5-hydroxymethyl-2-methylpyrimidine diphosphate. Reaction R04509 (thiD), as in step 7 of reaction sequence 1.
(4) 4-Amino-5-hydroxymethyl-2-methylpyrimidine diphosphate + 4-Methyl-5-(2-phosphooxyethyl)thiazole => Thiamin monophosphate. 4-Amino-5-hydroxymethyl-2-methylpyrimidine diphosphate + 4-Methyl-5-(2-phosphooxyethyl)thiazole <=> Diphosphate + Thiamin monophosphate (R03223, EC 2.5.1.3). Catalysed by thiamine-phosphate pyrophosphorylase: thiE.

[Further reactions]
  Thiamin monophosphate => Thiamine. Thiamin monophosphate + H2O <=> Thiamine + Orthophosphate (R02135, EC 3.1.3.100). Catalysed by ribosome biogenesis GTPase / thiamine phosphate phosphatase: P9301_00181.
  Thiamin diphosphate => Thiamin monophosphate. Thiamin diphosphate + H2O <=> Thiamin monophosphate + Orthophosphate (R00615, EC 3.6.1.-). Catalysed by ribosome biogenesis GTPase / thiamine phosphate phosphatase: P9301_00181.
  Thiamin diphosphate => Thiamin triphosphate. Thiamin diphosphate + ADP <=> Thiamin triphosphate + AMP (R11319, EC 2.7.4.3). Catalysed by adenylate kinase: adk (P9301_17301).
  Thiamine => 4-Amino-5-hydroxymethyl-2-methylpyrimidine + 5-(2-Hydroxyethyl)-4-methylthiazole. Thiamine + H2O <=> 4-Amino-5-hydroxymethyl-2-methylpyrimidine + 5-(2-Hydroxyethyl)-4-methylthiazole + H+ (R02133, EC 3.5.99.2). Catalysed by thiaminase (transcriptional activator TenA): P9301_03931.
  4-Amino-5-aminomethyl-2-methylpyrimidine => 4-Amino-5-hydroxymethyl-2-methylpyrimidine. 4-Amino-5-aminomethyl-2-methylpyrimidine + H2O <=> 4-Amino-5-hydroxymethyl-2-methylpyrimidine + Ammonia (R09993, EC 3.5.99.2). Catalysed by thiaminase (transcriptional activator TenA): P9301_03931.
  D-Glyceraldehyde 3-phosphate + Pyruvate => 1-Deoxy-D-xylulose 5-phosphate. Pyruvate + D-Glyceraldehyde 3-phosphate <=> 1-Deoxy-D-xylulose 5-phosphate + CO2 (R05636, EC 2.2.1.7). Catalysed by 1-deoxy-D-xylulose-5-phosphate synthase: dxs (P9301_09521).
  [Enzyme]-cysteine + L-Cysteine => [Enzyme]-S-sulfanylcysteine. [Enzyme]-cysteine + L-Cysteine <=> [Enzyme]-S-sulfanylcysteine + L-Alanine (R07460, EC 2.8.1.7). Catalysed by cysteine desulfurase: P9301_01901, P9301_09721.

Name of this pathway: Thiamine metabolism - Prochlorococcus marinus MIT 9301
KEGG pathway pmg00730
Class: Metabolism > Metabolism of cofactors and vitamins
